Steroid metabolism in Homo sapiens
Subsystem of blankName (saracardoso/Metabolic_Models), a genome-scale metabolic model of Homo sapiens. It holds 73 reactions and 92 genes.

1. MAR01644, EC 4.2.1.107
   3alpha,7alpha,12alpha-trihydroxy-5beta-cholest-24-enoyl-CoA + H2O → (24R,25R)3alpha,7alpha,12alpha,24-tetrahydroxy-5beta-cholestanoyl-CoA  (mitochondria)
   Genes: ACAA1 and EHHADH and HSD17B4
   Evidence: PMID 10709654

2. MAR01651, EC 1.1.1.35, 1.1.1.211
   (24R,25R)3alpha,7alpha,12alpha,24-tetrahydroxy-5beta-cholestanoyl-CoA + NAD+ ⇌ 3alpha,7alpha,12alpha-trihydroxy-5beta-24-oxocholestanoyl-CoA + H+ + NADH  (mitochondria)
   Genes: HSD17B10 and HADHA and HADH
   Evidence: PMID 10709654

3. MAR01920, EC 3.1.6.2
   cholesterol-sulfate + H2O → cholesterol + H+ + sulfate  (cytosol)
   Genes: STS
   Evidence: PMID 1606923, 10049998 Closed in the default model.

4. MAR01924
   cholesterol + STAR → cholesterol-STAR  (cytosol)
   Genes: STARD7 or STARD8 or STARD13 or STAR or STARD9 or STARD4 or STARD5 or STARD6 or STARD10
   Evidence: PMID 15897605 Closed in the default model.

5. MAR01926
   cholesterol-STAR → cholesterol + STAR  (mitochondria)
   Evidence: PMID 16973755 Closed in the default model.

6. MAR01927, EC 1.14.13.-
   cholesterol + H+ + NADPH + O2 → 22beta-hydroxycholesterol + H2O + NADP+  (mitochondria)
   Genes: COQ6 or CYP2E1 or CYP4V2
   Evidence: PMID 9578606, 3024157 Closed in the default model.

7. MAR01928, EC 1.14.15.16
   22beta-hydroxycholesterol + H+ + NADPH + O2 → 20alpha,22beta dihydroxycholesterol + H2O + NADP+  (mitochondria)
   Genes: CYP11A1
   Evidence: PMID 3024157, 9578606 Closed in the default model.

8. MAR01929, EC 1.14.15.16
   20alpha,22beta dihydroxycholesterol + H+ + NADPH + O2 → 2 H2O + isocaproic-aldehyde + NADP+ + pregnenolone  (mitochondria)
   Genes: CYP11A1
   Evidence: PMID 9578606, 3024157 Closed in the default model.

9. MAR07935, EC 1.14.15.6
   cholesterol + H+ + NADPH + 2 O2 → 2 H2O + isocaproic-aldehyde + NADP+ + pregnenolone  (mitochondria)
   Genes: CYP11A1

10. Formation of 21-hydroxypregnenolone (MAR01940), EC 1.14.99.10
   H+ + NADPH + O2 + pregnenolone → 21-hydroxypregnenolone + H2O + NADP+  (cytosol)
   Genes: CYP21A2 Closed in the default model.

11. Formation of 11-deoxycorticosterone (MAR01941), EC 1.1.1.145, 5.3.3.1
   21-hydroxypregnenolone + NAD+ → 11-deoxycorticosterone + H+ + NADH  (cytosol)
   Genes: HSD3B1 or HSD3B2

12. MAR01948, EC 1.14.99.10
   17alpha-hydroxypregnenolone + H+ + NADPH + O2 → 17alpha,21-dihydroxypregnenolone + H2O + NADP+  (cytosol)
   Genes: CYP21A2 Closed in the default model.

13. MAR01949, EC 1.1.1.145, 5.3.3.1
   17alpha,21-dihydroxypregnenolone + NAD+ → 11-deoxycortisol + H+ + NADH  (cytosol)
   Genes: HSD3B1 or HSD3B2 Closed in the default model.

14. MAR01990, EC 1.14.99.10
   cortisol + H2O + NADP+ → 21-deoxycortisol + H+ + NADPH + O2  (cytosol)
   Genes: CYP21A2

15. MAR01991, EC 1.14.99.9
   21-deoxycortisol + H2O + NADP+ → 11beta-hydroxyprogesterone + H+ + NADPH + O2  (cytosol)
   Genes: CYP17A1

16. MAR01992, EC 1.14.99.10
   11beta-hydroxyprogesterone + H+ + NADPH + O2 → corticosterone + H2O + NADP+  (cytosol)
   Genes: CYP21A2

17. MAR02003, EC 1.1.1.213
   3alpha-hydroxy-5alpha-pregnan-20-one + NADP+ ⇌ 5alpha-pregnane-3,20-dione + H+ + NADPH  (cytosol)
   Genes: AKR1C2 or AKR1C1 or AKR1C3 or AKR1C4

18. MAR02002, EC 1.3.1.30
   5alpha-pregnane-3,20-dione + NADP+ ⇌ H+ + NADPH + progesterone  (cytosol)
   Genes: SRD5A3 or SRD5A1 or SRD5A2

19. MAR01993, EC 1.14.15.4
   H+ + NADPH + O2 + progesterone → 11beta-hydroxyprogesterone + H2O + NADP+  (cytosol)
   Genes: CYP11B1 or CYP11B2 Closed in the default model.

20. MAR02007, EC 1.14.99.10
   H+ + NADPH + O2 + progesterone → 11-deoxycorticosterone + H2O + NADP+  (cytosol)
   Genes: CYP21A2
   Evidence: PMID 3487786, 3038528 Closed in the default model.

21. MAR07976
   H+ + NADPH + progesterone → 20alpha-hydroxy-4-pregnen-3-one + NADP+  (cytosol)
   Genes: AKR1C1

22. MAR10066
   20alpha-hydroxy-4-pregnen-3-one + NAD+ → H+ + NADH + progesterone  (cytosol)
   Genes: AKR1C1
   Evidence: PMID 11013348, 6935192, 10557352, 8172618

23. MAR02004, EC 1.1.1.50
   5alpha-pregnane-3,20-dione + H+ + NADH ⇌ allopregnanolone + NAD+  (cytosol)
   Genes: AKR1C4
   Evidence: PMID 12416991

24. MAR02005, EC 1.14.99.10
   allopregnanolone + H+ + NADH + O2 → 21-hydroxyallopregnanolone + H2O + NAD+  (cytosol)
   Genes: CYP21A2
   Evidence: PMID 12376740

25. MAR02009, EC 1.14.15.4
   11-deoxycorticosterone + H+ + NADPH + O2 → corticosterone + H2O + NADP+  (mitochondria)
   Genes: CYP11B1 or CYP11B2
   Evidence: PMID 2592361, 1741400 Closed in the default model.

26. MAR02010, EC 1.14.15.5
   corticosterone + H+ + NADPH + O2 → 18-hydroxycorticosterone + H2O + NADP+  (mitochondria)
   Genes: CYP11B2
   Evidence: PMID 2592361, 2256920 Closed in the default model.

27. MAR02011, EC 1.14.15.5
   18-hydroxycorticosterone + H+ + NADPH + O2 → aldosterone + 2 H2O + NADP+  (mitochondria)
   Genes: CYP11B2
   Evidence: PMID 2592361, 2256920 Closed in the default model.

28. MAR04766, EC 2.4.1.17
   bilirubin + 2 UDP-glucuronate → bilirubin-bisglucuronoside + 2 UDP  (endoplasmic reticulum)
   Genes: UGT2B10 or UGT2A3 or UGT2B28 or UGT3A1 or UGT2B4 or UGT1A6 or UGT3A2 or UGT2B7 or UGT2A1 or UGT2B15 or UGT2B17 or UGT2B11 or UGT1A5 or UGT1A9 or UGT1A1 or UGT1A8 or UGT1A10 or UGT1A3 or UGT1A7 or UGT1A4
   Evidence: PMID 10575553, 12920162, 16399341 Closed in the default model.

29. MAR06795, EC 1.11.1.8
   2 3,5-diiodo-L-tyrosine + H2O2 → dehydroalanine + 2 H2O + thyroxine  (cytosol)
   Genes: TPO Closed in the default model.

30. MAR06796, EC 1.11.1.8
   3,5-diiodo-L-tyrosine + 3-iodo-L-tyrosine + H2O2 → dehydroalanine + 2 H2O + triiodothyronine  (cytosol)
   Genes: TPO Closed in the default model.

31. MAR07930, EC 5.3.3.1
   NAD+ + pregnenolone → H+ + NADH + progesterone  (cytosol)
   Genes: HSD3B1 or HSD3B2

32. MAR07934, EC 1.14.15.5
   11-deoxycorticosterone + H+ + NADPH + 2 O2 → aldosterone + 2 H2O + NADP+  (mitochondria)
   Genes: CYP11B2

33. MAR07936, EC 1.14.99.9
   17alpha-hydroxypregnenolone + H+ + NADPH + 0.5 O2 → acetaldehyde + dehydroepiandrosterone + H2O + NADP+  (endoplasmic reticulum)
   Genes: CYP17A1 Closed in the default model.

34. MAR07954, EC 5.3.3.1
   dehydroepiandrosterone + NAD+ → 4-androstene-3,17-dione + H+ + NADH  (endoplasmic reticulum)
   Genes: HSD3B1 or HSD3B2 Closed in the default model.

35. MAR07940
   4-androstene-3,17-dione + NADPH + 2 O2 → estrone + formate + 2 H2O + NADP+  (endoplasmic reticulum)
   Genes: CYP3A43 or CYP2D6 or CYP3A5 or CYP2C18 or CYP2E1 or CYP2J2 or CYP19A1 or CYP1B1 or CYP2C9 or CYP2C8 or CYP1A1 or CYP1A2 or CYP4B1 or CYP2U1 or CYP3A4 or CYP3A7 or CYP2S1 or CYP4F11 or CYP4Z1 or CYP4F12 or CYP4X1 or CYP4F8 or CYP2B6 or CYP2F1 or CYP2A13 or CYP2A7 or CYP2A6 or CYP3A7-CYP3A51P Closed in the default model.

36. MAR07962, EC 2.4.1.17
   estrone + UDP-glucuronate → estrone-glucuronide + UDP  (endoplasmic reticulum)
   Genes: UGT1A1 or UGT1A8 or UGT1A10 Closed in the default model.

37. MAR07968, EC 1.1.1.62, 1.1.1.64
   estrone + H+ + NADH → estradiol-17beta + NAD+  (endoplasmic reticulum)
   Genes: HSD17B6 or HSD17B2 or HSD17B1 or HSD17B7 or HSD17B12 or HSD17B11 or HSD17B8 Closed in the default model.

38. MAR07648, EC 2.4.1.17
   estradiol-17beta + UDP-glucuronate → estradiol-17beta 3-glucuronide + UDP  (endoplasmic reticulum)
   Genes: UGT2B10 or UGT2A3 or UGT2B28 or UGT3A1 or UGT2B4 or UGT1A6 or UGT3A2 or UGT2B7 or UGT2A1 or UGT2B15 or UGT2B17 or UGT2B11 or UGT1A5 or UGT1A9 or UGT1A1 or UGT1A8 or UGT1A10 or UGT1A3 or UGT1A7 or UGT1A4

39. ESTRr (MAR11368)
   estradiol-17beta + H+ + NADPH + O2 → estriol + H2O + NADP+  (endoplasmic reticulum)

40. MAR07984, EC 2.4.1.17
   estriol + UDP-glucuronate → 16-glucuronide-estriol + UDP  (endoplasmic reticulum)
   Genes: UGT2B28 or UGT2B4 or UGT1A1 or UGT1A8 or UGT1A10

41. MAR02041, EC 1.1.1.62, 1.1.1.64
   estrone [endoplasmic reticulum] + H+ [cytosol] + NADPH [endoplasmic reticulum] → estradiol-17beta [endoplasmic reticulum] + NADP+ [endoplasmic reticulum]
   Genes: HSD17B6 or HSD17B2 or HSD17B1 or HSD17B7 or HSD17B12 or HSD17B11 or HSD17B8
   Evidence: PMID 19027824 Closed in the default model.

42. Testicular 17-Beta-Hydroxysteroid Dehydrogenase (MAR01459), EC 1.1.1.62
   estrone + H+ + NADPH → estradiol-17beta + NADP+  (endoplasmic reticulum)
   Genes: HSD17B7
   Evidence: PMID 12732193

43. MAR07955, EC 1.1.1.239
   4-androstene-3,17-dione + H+ + NADH → NAD+ + testosterone  (endoplasmic reticulum)
   Genes: HSD17B6 or HSD17B2 or HSD17B8

44. MAR07941
   NADPH + 2 O2 + testosterone → estradiol-17beta + formate + 2 H2O + NADP+  (endoplasmic reticulum)
   Genes: CYP3A43 or CYP2D6 or CYP3A5 or CYP2C18 or CYP2E1 or CYP2J2 or CYP19A1 or CYP1B1 or CYP2C9 or CYP2C8 or CYP1A1 or CYP1A2 or CYP4B1 or CYP2U1 or CYP3A4 or CYP3A7 or CYP2S1 or CYP4F11 or CYP4Z1 or CYP4F12 or CYP4X1 or CYP4F8 or CYP2B6 or CYP2F1 or CYP2A13 or CYP2A7 or CYP2A6 or CYP3A7-CYP3A51P Closed in the default model.

45. MAR07957, EC 1.14.14.1
   H+ + NADPH + O2 + testosterone → 19-hydroxytestosterone + H2O + NADP+  (endoplasmic reticulum)
   Genes: CYP3A43 or CYP2D6 or CYP3A5 or CYP2C18 or CYP2E1 or CYP2J2 or CYP19A1 or CYP1B1 or CYP2C9 or CYP2C8 or CYP1A1 or CYP1A2 or CYP4B1 or CYP2U1 or CYP3A4 or CYP3A7 or CYP2C19 or CYP2S1 or CYP4F11 or CYP4Z1 or CYP4F12 or CYP4X1 or CYP4F8 or CYP2B6 or CYP2F1 or CYP2A13 or CYP2A7 or CYP2A6 or CYP3A7-CYP3A51P

46. MAR07958, EC 1.14.14.1
   H+ + NADPH + O2 + testosterone → 6beta-hydroxytestosterone + H2O + NADP+  (endoplasmic reticulum)
   Genes: CYP3A7 or CYP3A7-CYP3A51P Closed in the default model.

47. MAR07959, EC 2.4.1.17
   testosterone + UDP-glucuronate → testosterone glucuronide + UDP  (endoplasmic reticulum)
   Genes: UGT2B28 or UGT2B7 or UGT2B17 or UGT1A1 or UGT1A8 or UGT1A10

48. MAR07939, EC 5.3.3.1
   17alpha-hydroxypregnenolone + NAD+ → 17alpha-hydroxyprogesterone + H+ + NADH  (endoplasmic reticulum)
   Genes: HSD3B1 or HSD3B2 Closed in the default model.

49. MAR07928, EC 1.14.99.10
   17alpha-hydroxyprogesterone + H+ + NADPH + O2 → 11-deoxycortisol + H2O + NADP+  (endoplasmic reticulum)
   Genes: CYP21A2

50. MAR07938, EC 1.14.99.9
   17alpha-hydroxyprogesterone + H+ + NADPH + 0.5 O2 → 4-androstene-3,17-dione + acetaldehyde + H2O + NADP+  (endoplasmic reticulum)
   Genes: CYP17A1 Closed in the default model.

51. MAR07942, EC 1.1.1.146
   cortisone + H+ + NADPH → cortisol + NADP+  (endoplasmic reticulum)
   Genes: HSD11B1 Closed in the default model.

52. RE2768R (MAR03257), EC 2.3.1.65
   cortisol + H+ + NADPH → 11beta-hydroxyandrost-4-ene-3,17-dione + acetaldehyde + H2O + NADP+  (endoplasmic reticulum)
   Genes: CYP17A1
   Evidence: PMID 10049998

53. MAR07943, EC 1.1.1.-
   cortisone + H+ + NADH → cortisol + NAD+  (endoplasmic reticulum)
   Genes: HSD11B2 Closed in the default model.

54. MAR07945, EC 3.1.6.2
   estrone 3-sulfate + H2O → estrone + H+ + sulfate  (endoplasmic reticulum)
   Genes: STS Closed in the default model.

55. MAR07948, EC 3.1.6.2
   H2O + pregnenolone sulfate → H+ + pregnenolone + sulfate  (endoplasmic reticulum)
   Genes: STS Closed in the default model.

56. MAR07931, EC 5.3.3.1
   NAD+ + pregnenolone → H+ + NADH + progesterone  (endoplasmic reticulum)
   Genes: HSD3B1 or HSD3B2 Closed in the default model.

57. MAR07932, EC 1.14.99.10
   H+ + NADPH + O2 + progesterone → 11-deoxycorticosterone + H2O + NADP+  (endoplasmic reticulum)
   Genes: CYP21A2 Closed in the default model.

58. MAR07937, EC 1.14.99.9
   H+ + NADPH + O2 + progesterone → 17alpha-hydroxyprogesterone + H2O + NADP+  (endoplasmic reticulum)
   Genes: CYP17A1 Closed in the default model.

59. MAR07950, EC 3.1.6.2
   cholesterol-sulfate + H2O → cholesterol + H+ + sulfate  (endoplasmic reticulum)
   Genes: STS Closed in the default model.

60. MAR07952, EC 3.1.6.2
   dehydroepiandrosterone sulfate + H2O → dehydroepiandrosterone + H+ + sulfate  (endoplasmic reticulum)
   Genes: STS Closed in the default model.

61. MAR07965, EC 2.4.1.17
   androsterone + UDP-glucuronate → androsterone-glucuronide + UDP  (endoplasmic reticulum)
   Genes: UGT2B28 or UGT2B7 or UGT2B17 or UGT1A1 or UGT1A8 or UGT1A10

62. MAR07970, EC 1.1.1.270
   androsterone + H+ + NADPH + 1.5 O2 → 16alpha-hydroxydehydroepiandrosterone + 2 H2O + NADP+  (endoplasmic reticulum)
   Genes: HSD17B7

63. MAR07971, EC 5.3.3.1
   16alpha-hydroxydehydroepiandrosterone + H+ + NADH → 5alpha-androstane-3,17-dione + H2O + NAD+  (endoplasmic reticulum)
   Genes: HSD3B1 or HSD3B2

64. MAR07972, EC 5.3.3.1
   16alpha-hydroxydehydroepiandrosterone + H+ + NADPH → 5alpha-androstane-3,17-dione + H2O + NADP+  (endoplasmic reticulum)
   Genes: HSD3B1 or HSD3B2 Closed in the default model.

65. MAR07973, EC 5.3.3.1
   17alpha-hydroxypregnenolone + NAD+ → 17alpha-hydroxyprogesterone + H+ + NADH  (cytosol)
   Genes: HSD3B1 or HSD3B2 Closed in the default model.

66. MAR01989, EC 1.14.15.4
   17alpha-hydroxyprogesterone + H+ + NADPH + O2 → 21-deoxycortisol + H2O + NADP+  (cytosol)
   Genes: CYP11B1 or CYP11B2 Closed in the default model.

67. MAR07974, EC 2.8.2.14
   5-alpha-dihydrotestosterone + PAPS → 5alpha-dihydrotestosterone-sulfate + H+ + PAP  (cytosol)
   Genes: SULT2A1 Closed in the default model.

68. MAR07978, EC 2.8.2.14
   PAPS + testosterone → H+ + PAP + testosterone sulfate  (cytosol)
   Genes: SULT2A1 Closed in the default model.

69. MAR07980, EC 2.4.1.17
   etiocholanolone + UDP-glucuronate → etiocholan-3alpha-ol-17-one 3-glucuronide + UDP  (endoplasmic reticulum)
   Genes: UGT1A1 or UGT1A8 or UGT1A10

70. MAR07987, EC 2.4.1.17
   5-alpha-dihydrotestosterone + UDP-glucuronate → 5alpha-dihydrotestosterone-glucuronide + UDP  (endoplasmic reticulum)
   Genes: UGT2B28 or UGT2B4 or UGT1A1 or UGT1A8 or UGT1A10

71. UDP-Glucuronosyltransferase 1-10 Precursor, Microsomal (MAR01820), EC 2.4.1.17
   bilirubin + UDP-glucuronate ⇌ bilirubin-monoglucuronoside + UDP  (endoplasmic reticulum)
   Genes: UGT1A8
   Evidence: PMID 7945246

72. Hydroxylation of Androst-4-Ene-3, 17-Dione (MAR09937), EC 1.14.14.1
   4-androstene-3,17-dione + H+ + NADPH + O2 → H2O + NADP+ + 19-Hydroxyandrost-4-Ene-3,17-Dione  (cytosol)
   Genes: CYP2D6
   Evidence: PMID 21962087

73. ESTR2r (MAR11369), EC 6.2.1.2
   16alpha-hydroxyestrone + H+ + NADH → estriol + NAD+  (endoplasmic reticulum) Closed in the default model.

Genes: ACAA1, EHHADH, HSD17B4, HSD17B10, HADHA, HADH, STS, STARD7, STARD8, STARD13, STAR, STARD9, STARD4, STARD5, STARD6, STARD10, COQ6, CYP2E1, CYP4V2, CYP11A1, CYP21A2, HSD3B1, HSD3B2, CYP11B1, CYP11B2, CYP17A1, SRD5A3, SRD5A1, SRD5A2, AKR1C2, AKR1C1, AKR1C3, AKR1C4, UGT2B10, UGT2A3, UGT2B28, UGT3A1, UGT2B4, UGT1A6, UGT3A2, UGT2B7, UGT2A1, UGT2B15, UGT2B17, UGT2B11, UGT1A5, UGT1A9, UGT1A1, UGT1A8, UGT1A10, UGT1A3, UGT1A7, UGT1A4, TPO, CYP3A43, CYP2D6, CYP3A5, CYP2C18, CYP2J2, CYP19A1, CYP1B1, CYP2C9, CYP2C8, CYP1A1, CYP1A2, CYP4B1, CYP2U1, CYP3A4, CYP3A7, CYP2S1, CYP4F11, CYP4Z1, CYP4F12, CYP4X1, CYP4F8, CYP2B6, CYP2F1, CYP2A13, CYP2A7, CYP2A6, CYP3A7-CYP3A51P, HSD11B1, HSD11B2, HSD17B6, HSD17B2, HSD17B8, CYP2C19, HSD17B1, HSD17B7, HSD17B12, HSD17B11, SULT2A1